Metabolic pathways - Arachis ipaensis (part 7 of 13)
KEGG pathway aip01100
Organism: Arachis ipaensis (Eukaryotes > Plants > Eudicots > Pea family)
Derived from the reference map by orthology, which does not show that the pathway is active here.

## Purine degradation, xanthine => urea (module M00546, partly present)
6. Allantoate <=> Urea. Reaction R02422. No gene is listed for this step.

## Siroheme biosynthesis, glutamyl-tRNA => siroheme (module M00846, partly present)
1. L-Glutamyl-tRNA(Glu) <=> (S)-4-Amino-5-oxopentanoate. Reaction R04109 (107606248, 107609171, 107626276), as in step 2 of module M00121.
2. (S)-4-Amino-5-oxopentanoate <=> 5-Aminolevulinate. Reaction R02272 (107628936, 107645331), as in step 3 of module M00121.
3. 5-Aminolevulinate <=> Porphobilinogen. Reaction R00036. No gene is listed for this step.
4. Porphobilinogen <=> Hydroxymethylbilane. Reaction R00084 (107629558, 107632968, 107643140), as in step 5 of module M00121.
5. Hydroxymethylbilane <=> Uroporphyrinogen III. Reaction R03165 (107607647, 107610203), as in step 6 of module M00121.
6. Uroporphyrinogen III <=> Precorrin 2. 2 S-Adenosyl-L-methionine + Uroporphyrinogen III <=> 2 S-Adenosyl-L-homocysteine + Precorrin 2 (R03194, EC 2.1.1.107). Catalysed by uroporphyrin-III C-methyltransferase: UPM1 (107613194).
7. Precorrin 2 <=> Sirohydrochlorin. Reaction R03947. No gene is listed for this step.
8. Sirohydrochlorin <=> Siroheme. Siroheme + 2 H+ <=> Fe2+ + Sirohydrochlorin (R02864, EC 4.99.1.4). Catalysed by sirohydrochlorin ferrochelatase: 107613261, 107644533.

## Ornithine-ammonia cycle (module M00978, partly present)
1. Ammonia <=> L-Glutamine. ATP + L-Glutamate + Ammonia <=> ADP + Orthophosphate + L-Glutamine (R00253, EC 6.3.1.2). Catalysed by glutamine synthetase: 107631250, 107637831, 107638560, 107644115.
2. L-Glutamine <=> Carbamoyl phosphate. 2 ATP + L-Glutamine + HCO3- + H2O <=> 2 ADP + Orthophosphate + L-Glutamate + Carbamoyl phosphate (R00575, EC 6.3.5.5). Catalysed by carbamoyl-phosphate synthase large subunit: 107608728, 107612624, 107629239; carbamoyl-phosphate synthase small subunit: 107621640, 107623007.
3. Carbamoyl phosphate <=> L-Citrulline. Reaction R01398 (OTC), as in step 1 of module M00844.
4. L-Citrulline <=> N-(L-Arginino)succinate. Reaction R01954 (107639658), as in step 2 of module M00844.
5. N-(L-Arginino)succinate <=> L-Arginine. Reaction R01086 (107606215, 107626766), as in step 3 of module M00844.
6. L-Arginine <=> CO2 + Ammonia. Reaction R13308. No gene is listed for this step.

## Ascorbate biosynthesis, animals, glucose-1P => ascorbate (module M00129, partly present)
1. D-Glucose 1-phosphate <=> UDP-glucose. Reaction R00289 (107625109, 107631410, USP, UGP3), as in step 1 of module M00854.
2. UDP-glucose <=> UDP-glucuronate. Reaction R00286 (107623187, 107631835, 107634299, 107635385, 107643688), as in step 1 of module M00997.
3. UDP-glucuronate <=> beta-D-Glucuronoside. Reaction R01383. No gene is listed for this step.
4. beta-D-Glucuronoside <=> D-Glucuronate. Reaction R01478. No gene is listed for this step.
5. D-Glucuronate <=> L-Gulonate. L-Gulonate + NADP+ <=> D-Glucuronate + NADPH + H+ (R01481, EC 1.1.1.2). Catalysed by alcohol dehydrogenase (NADP+): 107625598, 107625599, 107625601, 107639405, 107639407.
6. L-Gulonate <=> L-Gulono-1,4-lactone. Reaction R02933. No gene is listed for this step.
7. L-Gulono-1,4-lactone => Ascorbate. L-Gulono-1,4-lactone + Oxygen <=> L-xylo-Hexulonolactone + Hydrogen peroxide (R03184, EC 1.1.3.8). Catalysed by L-gulonolactone oxidase: 107605189, 107605190, 107624247, 107648068. Then: Ascorbate <=> L-xylo-Hexulonolactone (R00647). Non-enzymatic. Alternatively: L-Gulono-1,4-lactone + Oxygen <=> Ascorbate + Hydrogen peroxide (R10053, EC 1.1.3.8). Catalysed by L-gulonolactone oxidase: 107605189, 107605190, 107624247, 107648068.

## Pantothenate biosynthesis, valine/L-aspartate => pantothenate (module M00119, partly present)
1. L-Valine <=> 3-Methyl-2-oxobutanoic acid. Reaction R01214 (107606337, 107607080, 107626259, 107627996, 107642674), as in step 5 of module M00019.
2. 3-Methyl-2-oxobutanoic acid <=> 2-Dehydropantoate. 5,10-Methylenetetrahydrofolate + 3-Methyl-2-oxobutanoic acid + H2O <=> Tetrahydrofolate + 2-Dehydropantoate (R01226, EC 2.1.2.11). Catalysed by 3-methyl-2-oxobutanoate hydroxymethyltransferase: KPHMT1 (107622371).
3. 2-Dehydropantoate <=> (R)-Pantoate. Reaction R02472. No gene is listed for this step.
4. New starting compound: L-Aspartate <=> beta-Alanine. L-Aspartate <=> beta-Alanine + CO2 (R00489, EC 4.1.1.15). Catalysed by glutamate decarboxylase: 107609559, 107631418, 107638234, 107644071.
5. (R)-Pantoate + beta-Alanine <=> Pantothenate. ATP + (R)-Pantoate + beta-Alanine <=> AMP + Diphosphate + Pantothenate (R02473, EC 6.3.2.1). Catalysed by pantoate--beta-alanine ligase: PANC (107613553).

## beta-Oxidation, peroxisome, VLCFA (module M00861, partly present)
1. (6Z,9Z,12Z,15Z,18Z,21Z)-Tetracosahexaenoyl-CoA => (2E,6Z,9Z,12Z,15Z,18Z,21Z)-Tetracosaheptaenoyl-CoA. (6Z,9Z,12Z,15Z,18Z,21Z)-Tetracosahexaenoyl-CoA + Oxygen <=> (2E,6Z,9Z,12Z,15Z,18Z,21Z)-Tetracosaheptaenoyl-CoA + Hydrogen peroxide (R07934, EC 1.3.3.6). Catalysed by acyl-CoA oxidase: ACX4, 107629802, 107629823, ACX2, 107642578.
2. (2E,6Z,9Z,12Z,15Z,18Z,21Z)-Tetracosaheptaenoyl-CoA => (3R,6Z,9Z,12Z,15Z,18Z,21Z)-3-Hydroxytetracosahexaenoyl-CoA. Reaction R07935. No gene is listed for this step.
3. (3R,6Z,9Z,12Z,15Z,18Z,21Z)-3-Hydroxytetracosahexaenoyl-CoA => (6Z,9Z,12Z,15Z,18Z,21Z)-3-Oxotetracosahexaenoyl-CoA. Reaction R07936. No gene is listed for this step.
4. (6Z,9Z,12Z,15Z,18Z,21Z)-3-Oxotetracosahexaenoyl-CoA => (4Z,7Z,10Z,13Z,16Z,19Z)-Docosahexaenoyl-CoA. (4Z,7Z,10Z,13Z,16Z,19Z)-Docosahexaenoyl-CoA + Acetyl-CoA <=> CoA + (6Z,9Z,12Z,15Z,18Z,21Z)-3-Oxotetracosahexaenoyl-CoA (R07937, EC 2.3.1.16). Catalysed by acetyl-CoA acyltransferase 1: 107625546, 107627493.
5. New starting compound: (6Z,9Z,12Z,15Z,18Z)-Tetracosapentaenoyl-CoA => (2E,6Z,9Z,12Z,15Z,18Z)-Tetracosahexaenoyl-CoA. (6Z,9Z,12Z,15Z,18Z)-Tetracosapentaenoyl-CoA + Oxygen <=> (2E,6Z,9Z,12Z,15Z,18Z)-Tetracosahexaenoyl-CoA + Hydrogen peroxide (R07950, EC 1.3.3.6). Catalysed by acyl-CoA oxidase: ACX4, 107629802, 107629823, ACX2, 107642578.
6. (2E,6Z,9Z,12Z,15Z,18Z)-Tetracosahexaenoyl-CoA => (3R,6Z,9Z,12Z,15Z,18Z)-3-Hydroxytetracosapentaenoyl-CoA. Reaction R07951. No gene is listed for this step.
7. (3R,6Z,9Z,12Z,15Z,18Z)-3-Hydroxytetracosapentaenoyl-CoA => (6Z,9Z,12Z,15Z,18Z)-3-Oxotetracosapentaenoyl-CoA. Reaction R07952. No gene is listed for this step.
8. (6Z,9Z,12Z,15Z,18Z)-3-Oxotetracosapentaenoyl-CoA => (4Z,7Z,10Z,13Z,16Z)-Docosapentaenoyl-CoA. (4Z,7Z,10Z,13Z,16Z)-Docosapentaenoyl-CoA + Acetyl-CoA <=> CoA + (6Z,9Z,12Z,15Z,18Z)-3-Oxotetracosapentaenoyl-CoA (R07953, EC 2.3.1.16). Catalysed by acetyl-CoA acyltransferase 1: 107625546, 107627493.

## Mugineic acid biosynthesis, methionine => 3-epihydroxymugineic acid (module M00953, partly present)
1. L-Methionine <=> S-Adenosyl-L-methionine. Reaction R00177 (107635276, 107645976, SAM-2, 107648443), as in step 1 of module M00034.
2. S-Adenosyl-L-methionine <=> Nicotianamine. 3 S-Adenosyl-L-methionine <=> 3 5'-Methylthioadenosine + Nicotianamine (R00075, EC 2.5.1.43). Catalysed by nicotianamine synthase: 107612042, 107619807, 107645954.
3. Nicotianamine <=> 3''-Deamino-3''-oxonicotianamine. Reaction R07277. No gene is listed for this step.
4. 3''-Deamino-3''-oxonicotianamine <=> 2'-Deoxymugineic acid. 2'-Deoxymugineic acid + NAD+ <=> 3''-Deamino-3''-oxonicotianamine + NADH + H+ (R07141, EC 1.1.1.285). Catalysed by 3''-deamino-3''-oxonicotianamine reductase: 107608031, 107642061, 107642063, 107642068, 107644080, 107644081. Alternatively: 2'-Deoxymugineic acid + NADP+ <=> 3''-Deamino-3''-oxonicotianamine + NADPH + H+ (R07142, EC 1.1.1.285). Catalysed by 3''-deamino-3''-oxonicotianamine reductase: 107608031, 107642061, 107642063, 107642068, 107644080, 107644081.
5. 2'-Deoxymugineic acid <=> Mugineic acid. Reaction R07185. No gene is listed for this step.
6. Mugineic acid <=> 3-Epihydroxymugineic acid. Reaction R07186. No gene is listed for this step.
7. From the product of step 4: 2'-Deoxymugineic acid <=> 3-Epihydroxy-2'-deoxymugineic acid. Reaction R07187. No gene is listed for this step.
8. 3-Epihydroxy-2'-deoxymugineic acid <=> 3-Epihydroxymugineic acid. Reaction R12826. No gene is listed for this step.

## Pantothenate biosynthesis, 2-oxoisovalerate/spermine => pantothenate (module M00913, partly present)
1. 3-Methyl-2-oxobutanoic acid <=> 2-Dehydropantoate. Reaction R01226 (KPHMT1), as in step 2 of module M00119.
2. 2-Dehydropantoate <=> (R)-Pantoate. Reaction R02472. No gene is listed for this step.
3. New starting compound: Spermine <=> 3-Aminopropanal. Spermine + Oxygen + H2O <=> Spermidine + 3-Aminopropanal + Hydrogen peroxide (R09076, EC 1.5.3.16, 1.5.3.17). Catalysed by spermine oxidase: 107630372, PAO5 (107643022); polyamine oxidase: 107614549, 107629684; polyamine oxidase: 107610087, PAO4 (107631405).
4. 3-Aminopropanal <=> beta-Alanine. 3-Aminopropanal + NAD+ + H2O <=> beta-Alanine + NADH + H+ (R00904, EC 1.2.1.3). Catalysed by aldehyde dehydrogenase (NAD+): 107606046, 107609401, 107611917, ALDH3F1 (107625292), 107629027, 107630921, 107631463, 107632337, 107642833, 107644014; aldehyde dehydrogenase family 7 member A1: ALDH7B4.
5. (R)-Pantoate + beta-Alanine <=> Pantothenate. Reaction R02473 (PANC), as in step 5 of module M00119.

## Phenylalanine biosynthesis, chorismate => phenylpyruvate => phenylalanine (module M00024, partly present)
1. Chorismate <=> Prephenate. Reaction R01715 (CM2, 107623065, 107635358), as in step 1 of module M00910.
2. Prephenate <=> Phenylpyruvate. Prephenate <=> Phenylpyruvate + H2O + CO2 (R01373, EC 4.2.1.51, 4.2.1.91). Catalysed by arogenate/prephenate dehydratase: 107605398, 107610359, 107613914, ADT2, 107629304, ADT1.
3. Phenylpyruvate <=> L-Phenylalanine. L-Phenylalanine + 2-Oxoglutarate <=> Phenylpyruvate + L-Glutamate (R00694, EC 2.6.1.1, 2.6.1.5, 2.6.1.9). Catalysed by aspartate aminotransferase, chloroplastic: ASP5; tyrosine aminotransferase: 107613484, 107613564, 107629831, 107630223; histidinol-phosphate aminotransferase: 107605464; aspartate aminotransferase, cytoplasmic: 107622437; aspartate aminotransferase, mitochondrial: ASP1; bifunctional aspartate aminotransferase and glutamate/aspartate-prephenate aminotransferase: 107623376, 107631110.

## Methionine degradation (module M00035, partly present)
1. L-Methionine <=> S-Adenosyl-L-methionine. Reaction R00177 (107635276, 107645976, SAM-2, 107648443), as in step 1 of module M00034.
2. S-Adenosyl-L-methionine <=> S-Adenosyl-L-homocysteine. S-Adenosyl-L-methionine + DNA cytosine <=> S-Adenosyl-L-homocysteine + 5-Methylcytosine in DNA (R04858, EC 2.1.1.37). Catalysed by DNA (cytosine-5)-methyltransferase 1: CMT2 (107622392), 107642522, CMT3 (107644434), 107644685; DNA (cytosine-5)-methyltransferase 3: 107645905.
3. S-Adenosyl-L-homocysteine <=> L-Homocysteine. S-Adenosyl-L-homocysteine + H2O <=> Adenosine + L-Homocysteine (R00192, EC 3.13.2.1). Catalysed by adenosylhomocysteinase: 107629428, 107638233.
4. L-Serine + L-Homocysteine <=> L-Cystathionine. Reaction R01290. No gene is listed for this step.

## Inositol phosphate metabolism, PI=> PIP2 => Ins(1,4,5)P3 => Ins(1,3,4,5)P4 (module M00130, partly present)
1. 1-Phosphatidyl-D-myo-inositol <=> 1-Phosphatidyl-1D-myo-inositol 4-phosphate. ATP + 1-Phosphatidyl-D-myo-inositol <=> ADP + 1-Phosphatidyl-1D-myo-inositol 4-phosphate (R03361, EC 2.7.1.67). Catalysed by phosphatidylinositol 4-kinase A: 107609535; phosphatidylinositol 4-kinase B: 107622583, 107630990.
2. 1-Phosphatidyl-1D-myo-inositol 4-phosphate <=> 1-Phosphatidyl-D-myo-inositol 4,5-bisphosphate. ATP + 1-Phosphatidyl-1D-myo-inositol 4-phosphate <=> ADP + 1-Phosphatidyl-D-myo-inositol 4,5-bisphosphate (R03469, EC 2.7.1.68). Catalysed by 1-phosphatidylinositol-4-phosphate 5-kinase: 107606093, 107611597, 107612612, 107621226, 107623436, 107624006, 107626455, 107630903, 107631720, 107646307, 107648737.
3. 1-Phosphatidyl-D-myo-inositol 4,5-bisphosphate <=> D-myo-Inositol 1,4,5-trisphosphate. 1-Phosphatidyl-D-myo-inositol 4,5-bisphosphate + H2O <=> D-myo-Inositol 1,4,5-trisphosphate + 1,2-Diacyl-sn-glycerol (R03435, EC 3.1.4.11). Catalysed by phosphatidylinositol phospholipase C, delta: 107606651, 107608057, 107609151, 107609560, 107609693, 107622996, 107623420, 107624328, 107646178.
4. D-myo-Inositol 1,4,5-trisphosphate <=> 1D-myo-Inositol 1,3,4,5-tetrakisphosphate. Reaction R03433. No gene is listed for this step.

## CMP-KDO biosynthesis, ribulose-5P => CMP-KDO (module M00063, partly present)
1. D-Ribulose 5-phosphate <=> D-Arabinose 5-phosphate. D-Arabinose 5-phosphate <=> D-Ribulose 5-phosphate (R01530, EC 5.3.1.13). Catalysed by arabinose-5-phosphate isomerase: SETH3 (107646187).
2. D-Arabinose 5-phosphate <=> 3-Deoxy-D-manno-octulosonate 8-phosphate. 3-Deoxy-D-manno-octulosonate 8-phosphate + Orthophosphate <=> Phosphoenolpyruvate + D-Arabinose 5-phosphate + H2O (R03254, EC 2.5.1.55). Catalysed by 2-dehydro-3-deoxyphosphooctonate aldolase (KDO 8-P synthase): 107624689, 107624690, 107634061, 107634103, 107635225.
3. 3-Deoxy-D-manno-octulosonate 8-phosphate <=> 3-Deoxy-D-manno-octulosonate. Reaction R03350. No gene is listed for this step.
4. 3-Deoxy-D-manno-octulosonate <=> CMP-3-deoxy-D-manno-octulosonate. CTP + 3-Deoxy-D-manno-octulosonate <=> Diphosphate + CMP-3-deoxy-D-manno-octulosonate (R03351, EC 2.7.7.38). Catalysed by 3-deoxy-manno-octulosonate cytidylyltransferase (CMP-KDO synthetase): 107613136, 107630242.

## Isoleucine biosynthesis, pyruvate => 2-oxobutanoate (module M00535, partly present)
1. Pyruvate <=> (R)-2-Methylmalate. Reaction R07399. No gene is listed for this step.
2. (R)-2-Methylmalate <=> 2-Methylmaleate. (R)-2-Methylmalate <=> 2-Methylmaleate + H2O (R03896, EC 4.2.1.35). Catalysed by 3-isopropylmalate/(R)-2-methylmalate dehydratase large subunit: 107619495, 107623147; 3-isopropylmalate/(R)-2-methylmalate dehydratase small subunit: 107617784.
3. 2-Methylmaleate <=> D-erythro-3-Methylmalate. 2-Methylmaleate + H2O <=> D-erythro-3-Methylmalate (R03898, EC 4.2.1.35). Catalysed by 3-isopropylmalate/(R)-2-methylmalate dehydratase large subunit: 107619495, 107623147; 3-isopropylmalate/(R)-2-methylmalate dehydratase small subunit: 107617784.
4. D-erythro-3-Methylmalate <=> 2-Oxobutanoate. 2-Oxobutanoate + CO2 + NADH + H+ <=> D-erythro-3-Methylmalate + NAD+ (R00994, EC 1.1.1.85). Catalysed by 3-isopropylmalate dehydrogenase: 107609991, 107618465, 110269292.

## Galactose degradation, Leloir pathway, galactose => alpha-D-glucose-1P (module M00632, partly present)
1. D-Galactose <=> alpha-D-Galactose (R10619, EC 5.1.3.3). Catalysed by aldose 1-epimerase: 107619079, 107623025, 107623026, 107624219, 107635318.
2. alpha-D-Galactose <=> alpha-D-Galactose 1-phosphate. Reaction R01092. No gene is listed for this step.
3. alpha-D-Galactose 1-phosphate + UDP-glucose <=> UDP-alpha-D-galactose + D-Glucose 1-phosphate. UDP-glucose + alpha-D-Galactose 1-phosphate <=> D-Glucose 1-phosphate + UDP-alpha-D-galactose (R00955, EC 2.7.7.12). Catalysed by UDPglucose--hexose-1-phosphate uridylyltransferase: 107622559.
4. UDP-alpha-D-galactose <=> UDP-glucose. UDP-glucose <=> UDP-alpha-D-galactose (R00291, EC 5.1.3.2). Catalysed by UDP-glucose 4-epimerase: 107625391, 107630698, 107630824, 107636057, 107643126.

## Keratan sulfate degradation (module M00079, partly present)
1. Keratan sulfate <=> (Gal)2 (GlcNAc)2 (S)3. Reaction R07805. No gene is listed for this step.
2. (Gal)2 (GlcNAc)2 (S)3 <=> (Gal)2 (GlcNAc)2 (S)2. Reaction R07806. No gene is listed for this step.
3. (Gal)2 (GlcNAc)2 (S)2 <=> (Gal)1 (GlcNAc)2 (S)2. G01977 + H2O <=> G13073 + D-Galactose (R07807, EC 3.2.1.23). Catalysed by beta-galactosidase: BGAL17 (107612665).
4. (Gal)1 (GlcNAc)2 (S)2 <=> (Gal)1 (GlcNAc)2 (S)1. Reaction R07808. No gene is listed for this step.
5. (Gal)1 (GlcNAc)2 (S)1 <=> (Gal)1 (GlcNAc)1 (S)1. G13074 + H2O <=> G01391 + N-Acetyl-D-glucosamine (R07809, EC 3.2.1.52). Catalysed by hexosaminidase: HEXO2 (107613989), 107618525, 107635636.
Alternative to steps 4-5: (Gal)1 (GlcNAc)2 (S)2 <=> (Gal)1 (GlcNAc)1 (S)1. G13073 + H2O <=> G01391 + N-Acetyl-D-glucosamine 6-sulfate (R07810, EC 3.2.1.52). Catalysed by hexosaminidase: HEXO2, 107618525, 107635636.

## Betaine degradation, bacteria, betaine => pyruvate (module M00975, partly present)
1. Betaine <=> N,N-Dimethylglycine. Reaction R13016. No gene is listed for this step.
2. N,N-Dimethylglycine <=> Sarcosine. Reaction R01564 or R01565 or R13028. No gene is listed for this step.
3. Sarcosine <=> Glycine. Sarcosine + H2O + Oxygen <=> Glycine + Formaldehyde + Hydrogen peroxide (R00610, EC 1.5.3.1). Catalysed by sarcosine oxidase / L-pipecolate oxidase: 107613618.
4. Glycine <=> L-Serine. Reaction R00945 (107606105, 107609164, 107622966, 107623162, SHM4, 107631388, 107639509, 107642301), as in step 6 of module M00532.
5. L-Serine <=> Pyruvate. L-Serine <=> Pyruvate + Ammonia (R00220, EC 4.3.1.19). Catalysed by threonine dehydratase: OMR1 (107626434).

## Melatonin biosynthesis, plants, tryptophan => serotonin => melatonin (module M00936, partly present)
1. L-Tryptophan <=> Tryptamine. L-Tryptophan <=> Tryptamine + CO2 (R00685, EC 4.1.1.105, 4.1.1.28). Catalysed by aromatic-L-amino-acid/L-tryptophan decarboxylase: 107628116, 107634365, 107636006, AAS (107647850).
2. Tryptamine <=> Serotonin. Reaction R12659. No gene is listed for this step.
3. Serotonin <=> N-Acetylserotonin. Acetyl-CoA + Serotonin <=> CoA + N-Acetylserotonin (R02911, EC 2.3.1.87). Catalysed by aralkylamine N-acetyltransferase: 107634137, NSI (107639732).
4. N-Acetylserotonin <=> Melatonin. S-Adenosyl-L-methionine + N-Acetylserotonin <=> S-Adenosyl-L-homocysteine + Melatonin (R03130, EC 2.1.1.4). Catalysed by caffeic acid 3-O-methyltransferase / acetylserotonin O-methyltransferase / flavone 3'-O-methyltransferase: OMT1; acetylserotonin O-methyltransferase, plant: 107612635, 107624453, 107629243, 107634248.

## GPI-anchor remodeling (module M00983, partly present)
1. C22970 <=> C22971. C22970 + H2O <=> C22971 + Hexadecanoic acid (R13398, EC 3.-.-.-). Catalysed by GPI inositol-deacylase: 107605053.
2. C22971 <=> C22963. C22971 + H2O <=> C22963 + Ethanolamine phosphate (R13399, EC 3.1.-.-). Catalysed by ethanolamine phosphate phosphodiesterase: 107617602, 107624735.
3. C22963 <=> C22964. C22963 + H2O <=> C22964 + Unsaturated fatty acid (R13394, EC 3.1.1.-). Catalysed by post-GPI attachment to proteins factor 3: 107611186, 107628880, 107644768.
4. C22964 <=> C22965. Reaction R13396. No gene is listed for this step.

## Flavonoid biosynthesis, naringenin => pelargonidin (module M00138, partly present)
1. Naringenin <=> Dihydrokaempferol. Naringenin + 2-Oxoglutarate + Oxygen <=> Dihydrokaempferol + Succinate + CO2 (R02444, EC 1.14.11.9). Catalysed by naringenin 3-dioxygenase: F3H (107622822).
2. Dihydrokaempferol <=> cis-3,4-Leucopelargonidin. Reaction R03123. No gene is listed for this step.
3. cis-3,4-Leucopelargonidin <=> Pelargonidin. cis-3,4-Leucopelargonidin + 2-Oxoglutarate + Oxygen <=> Pelargonidin + Succinate + CO2 + 2 H2O (R04276, EC 1.14.20.4). Catalysed by anthocyanidin synthase: LDOX (107642984).

## Phosphatidylcholine (PC) biosynthesis, choline => PC (module M00090, partly present)
1. Choline <=> Choline phosphate. ATP + Choline <=> ADP + Choline phosphate (R01021, EC 2.7.1.32). Catalysed by choline/ethanolamine kinase: 107611575, CK1, 107622382, 107644983.
2. Choline phosphate <=> CDP-choline. CTP + Choline phosphate <=> Diphosphate + CDP-choline (R01890, EC 2.7.7.15). Catalysed by choline-phosphate cytidylyltransferase: 107608901, 107638309, 107639110.
3. CDP-choline <=> Phosphatidylcholine. Reaction R01321. No gene is listed for this step.

## Phosphatidylethanolamine (PE) biosynthesis, PA => PS => PE (module M00093, partly present)
1. Phosphatidate <=> CDP-diacylglycerol. CTP + Phosphatidate <=> Diphosphate + CDP-diacylglycerol (R01799, EC 2.7.7.41). Catalysed by phosphatidate cytidylyltransferase: 107609520, 107638679, CDS4 (107642946).
2. CDP-diacylglycerol <=> Phosphatidylserine. Reaction R01800. No gene is listed for this step.
3. Phosphatidylserine <=> Phosphatidylethanolamine. Phosphatidylserine <=> Phosphatidylethanolamine + CO2 (R02055, EC 4.1.1.65). Catalysed by phosphatidylserine decarboxylase: 107622955, PSD1 (107643054).

## Glycogen degradation, glycogen => glucose-6P (module M00855, partly present)
1. Starch <=> D-Glucose 1-phosphate. Starch + Orthophosphate <=> Amylose + D-Glucose 1-phosphate (R02111, EC 2.4.1.1). Catalysed by glycogen phosphorylase: PHS2 (107609822), 107622571, 107623631, 107631837; 4-alpha-glucanotransferase: DPE2 (107604704), 107604820, 107621049.
2. D-Glucose 1-phosphate <=> D-Glucose 6-phosphate (R08639, EC 5.4.2.2). Catalysed by phosphoglucomutase: 107617523, 107643898.

## Further reactions
trans-Hex-2-enoyl-CoA <=> Hexanoyl-CoA. trans-Hex-2-enoyl-CoA + NADPH + H+ <=> Hexanoyl-CoA + NADP+ (R06985, EC 1.3.1.38). Catalysed by mitochondrial enoyl-[acyl-carrier protein] reductase / trans-2-enoyl-CoA reductase: 107614128.
trans-Oct-2-enoyl-CoA <=> Octanoyl-CoA. Octanoyl-CoA + NADP+ <=> trans-Oct-2-enoyl-CoA + NADPH + H+ (R03776, EC 1.3.1.38). Catalysed by mitochondrial enoyl-[acyl-carrier protein] reductase / trans-2-enoyl-CoA reductase: 107614128.
trans-Dec-2-enoyl-CoA <=> Decanoyl-CoA. Decanoyl-CoA + NADP+ <=> trans-Dec-2-enoyl-CoA + NADPH + H+ (R04753, EC 1.3.1.38). Catalysed by mitochondrial enoyl-[acyl-carrier protein] reductase / trans-2-enoyl-CoA reductase: 107614128.
2-trans-Dodecenoyl-CoA <=> Lauroyl-CoA. Lauroyl-CoA + NADP+ <=> 2-trans-Dodecenoyl-CoA + NADPH + H+ (R03856, EC 1.3.1.38). Catalysed by mitochondrial enoyl-[acyl-carrier protein] reductase / trans-2-enoyl-CoA reductase: 107614128.
trans-Tetradec-2-enoyl-CoA <=> Tetradecanoyl-CoA. Tetradecanoyl-CoA + NADP+ <=> trans-Tetradec-2-enoyl-CoA + NADPH + H+ (R03989, EC 1.3.1.38). Catalysed by mitochondrial enoyl-[acyl-carrier protein] reductase / trans-2-enoyl-CoA reductase: 107614128.
trans-Hexadec-2-enoyl-CoA <=> Palmitoyl-CoA. Palmitoyl-CoA + NADP+ <=> trans-Hexadec-2-enoyl-CoA + NADPH + H+ (R01278, EC 1.3.1.38). Catalysed by mitochondrial enoyl-[acyl-carrier protein] reductase / trans-2-enoyl-CoA reductase: 107614128.
Zymosterol <=> Fecosterol. S-Adenosyl-L-methionine + Zymosterol <=> S-Adenosyl-L-homocysteine + Fecosterol (R04427, EC 2.1.1.41). Catalysed by sterol 24-C-methyltransferase: 107622756, 107630475.
Succinate semialdehyde <=> 4-Hydroxybutanoic acid. 4-Hydroxybutanoic acid + NADP+ <=> Succinate semialdehyde + H+ + NADPH (R09281, EC 1.1.1.-). Catalysed by glyoxylate/succinic semialdehyde reductase: GLYR2, GLYR1.
Vindoline + Catharanthine <=> 3',4'-Anhydrovinblastine (R05858). Catalysed by peroxidase PRX1: 107642242.
Citrate <=> Acetyl-CoA. ATP + Citrate + CoA <=> ADP + Orthophosphate + Acetyl-CoA + Oxaloacetate (R00352, EC 2.3.3.8). Catalysed by ATP citrate (pro-S)-lyase: ACLB-1 (107638976), 107639214, 107643345, ACLA-3 (107645974).
2-Oxoglutarate <=> L-Glutamate. L-Glutamate + NADP+ + H2O <=> 2-Oxoglutarate + Ammonia + NADPH + H+ (R00248, EC 1.4.1.3, 1.4.1.4). Catalysed by glutamate dehydrogenase (NAD(P)+): GDH1 (107604961), 107622556, 107629158; glutamate dehydrogenase (NADP+): 107613330, 107617127.
Isopentenyl phosphate <=> Isopentenyl diphosphate. ATP + Isopentenyl phosphate <=> ADP + Isopentenyl diphosphate (R10093, EC 2.7.4.26). Catalysed by isopentenyl phosphate kinase: 107643569.
(S)-2,3-Epoxysqualene <=> beta-Amyrin (R06469, EC 5.4.99.39). Catalysed by beta-amyrin synthase: BAS (107638387).
beta-Amyrin <=> Oleanolic acid. beta-Amyrin + 3 Oxygen + 3 [Reduced NADPH---hemoprotein reductase] <=> Oleanolic acid + 3 [Oxidized NADPH---hemoprotein reductase] + 4 H2O (R10924, EC 1.14.14.126). Catalysed by beta-amyrin 28-monooxygenase: 107615408, 107630659.
Dodecanoyl-[acyl-carrier protein] <=> Dodecanoic acid. Dodecanoyl-[acyl-carrier protein] + H2O <=> Acyl-carrier protein + Dodecanoic acid (R04014, EC 3.1.2.14, 3.1.2.21). Catalysed by fatty acyl-ACP thioesterase B: 107611783, 107623121, 107626543, 107626553, 107630423, 107633058, 107634421.
(+)-Pinoresinol <=> Lariciresinol. Lariciresinol + NADP+ <=> (+)-Pinoresinol + NADPH + H+ (R10225, EC 1.23.1.1). Catalysed by pinoresinol/lariciresinol reductase: 107622394, 107624243, 107641612, 107642385, 107642387.
Lariciresinol <=> Secoisolariciresinol. Secoisolariciresinol + NADP+ <=> Lariciresinol + NADPH + H+ (R10226, EC 1.23.1.2). Catalysed by pinoresinol/lariciresinol reductase: 107622394, 107624243, 107641612, 107642385, 107642387.
Xylitol <=> D-Xylulose. Xylitol + NAD+ <=> D-Xylulose + NADH + H+ (R01896, EC 1.1.1.14). Catalysed by L-iditol 2-dehydrogenase: 107644762, 107644763.
D-Xylulose <=> D-Xylulose 5-phosphate. ATP + D-Xylulose <=> ADP + D-Xylulose 5-phosphate (R01639, EC 2.7.1.17). Catalysed by xylulokinase: XK-2 (107606261).
(GlcNAc)3 (Man)5 (Asn)1 <=> (GlcNAc)3 (Man)3 (Asn)1. G00013 + 2 H2O <=> G00014 + 2 alpha-D-Mannose (R05984, EC 3.2.1.114). Catalysed by alpha-mannosidase II: GMII (107622688).
(GlcNAc)3 (Man)3 (Asn)1 <=> (GlcNAc)4 (Man)3 (Asn)1. UDP-N-acetyl-D-glucosamine + G00014 <=> UDP + G00015 (R05985, EC 2.4.1.143). Catalysed by alpha-1,6-mannosyl-glycoprotein beta-1,2-N-acetylglucosaminyltransferase: 107629873.
(GlcNAc)4 (Man)3 (Asn)1 <=> (GlcNAc)5 (Man)3 (Asn)1. UDP-N-acetyl-D-glucosamine + G00015 <=> UDP + G00019 (R05986, EC 2.4.1.144). Catalysed by beta-1,4-mannosyl-glycoprotein beta-1,4-N-acetylglucosaminyltransferase: 107605091, 107631692, 107640254.
Heparan sulfate <=> (GlcA)2 (GlcN)1 (GlcNAc)1 (LIdoA)1 (S)4. Heparan sulfate + H2O <=> Heparan sulfate + G13034 (R07811, EC 3.2.1.166). Catalysed by heparanase: 107616242, 107616246, 107622715, GUS3 (107630530), 107632651, 107634143, 107635977, 107640604, 110269501.
(GlcA)2 (GlcN)1 (GlcNAc)1 (S)2 <=> (GlcA)2 (GlcNAc)2 (S)2. Acetyl-CoA + G13037 <=> CoA + G13038 (R07815, EC 2.3.1.78). Catalysed by heparan-alpha-glucosaminide N-acetyltransferase: 107618353, 107632411, 107635749, 107645917, 107648129.
(GlcA)2 (GlcNAc)2 (S)2 <=> (GlcA)2 (GlcNAc)1 (S)2. G13038 + H2O <=> G13039 + N-Acetyl-D-glucosamine (R07816, EC 3.2.1.50). Catalysed by alpha-N-acetylglucosaminidase: CYL1 (107613105), 107638447.
5-Carboxy-2-pentenoyl-CoA <=> (3S)-3-Hydroxyadipyl-CoA. 5-Carboxy-2-pentenoyl-CoA + H2O <=> (3S)-3-Hydroxyadipyl-CoA (R06942, EC 4.2.1.17). Catalysed by enoyl-CoA hydratase: ECHIA.
(3S)-3-Hydroxyadipyl-CoA <=> 3-Oxoadipyl-CoA. (3S)-3-Hydroxyadipyl-CoA + NAD+ <=> 3-Oxoadipyl-CoA + NADH + H+ (R06941, EC 1.1.1.157). Catalysed by 3-hydroxybutyryl-CoA dehydrogenase: 107630230.
3,4-Dihydroxy-L-phenylalanine <=> 4,5-seco-Dopa. 3,4-Dihydroxy-L-phenylalanine + Oxygen <=> 4,5-seco-Dopa (R08836, EC 1.13.11.-). Catalysed by 4,5-DOPA dioxygenase extradiol: 107644678, 107644679, 107644680.
(2S,3R)-3-Hydroxybutane-1,2,3-tricarboxylate <=> Succinate. (2S,3R)-3-Hydroxybutane-1,2,3-tricarboxylate <=> Pyruvate + Succinate (R00409, EC 4.1.3.30). Catalysed by isocitrate/methylisocitrate lyase: ICL.
Oxaloacetate <=> Phosphoenolpyruvate. ATP + Oxaloacetate <=> ADP + Phosphoenolpyruvate + CO2 (R00341, EC 4.1.1.49). Catalysed by phosphoenolpyruvate carboxykinase (ATP): 107606247, PCK1 (107642311).
N-Acetyl-L-citrulline <=> L-Citrulline. N-Acetyl-L-citrulline + H2O <=> Acetate + L-Citrulline (R09107, EC 3.5.1.16). Catalysed by acetylornithine deacetylase: 107642654.
Indoleglycerol phosphate <=> Indole. Indoleglycerol phosphate <=> Indole + D-Glyceraldehyde 3-phosphate (R02340, EC 4.2.1.20). Catalysed by tryptophan synthase alpha chain: TSA1; tryptophan synthase beta chain: 107632243, 107643273, 107646430; tryptophan synthase beta chain: TSBTYPE2.
Acetate <=> Acetyl-CoA. ATP + Acetate + CoA <=> AMP + Diphosphate + Acetyl-CoA (R00235, EC 6.2.1.1). Catalysed by acetyl-CoA synthetase: ACS (107604913), 107635233; acetate/butyrate---CoA ligase: AAE7 (107639048).
Formate + Tetrahydrofolate <=> 10-Formyltetrahydrofolate. Tetrahydrofolate + Formate + ATP <=> ADP + Orthophosphate + 10-Formyltetrahydrofolate (R00943, EC 6.3.4.3). Catalysed by formate--tetrahydrofolate ligase: THFS (107618167).
5,10-Methylenetetrahydrofolate <=> 5-Methyltetrahydrofolate. 5-Methyltetrahydrofolate + NAD+ <=> 5,10-Methylenetetrahydrofolate + NADH + H+ (R07168, EC 1.5.1.54). Catalysed by methylenetetrahydrofolate reductase (NADH): 107622119.
2-Oxo-3-hydroxy-4-phosphobutanoate <=> O-Phospho-4-hydroxy-L-threonine. O-Phospho-4-hydroxy-L-threonine + 2-Oxoglutarate <=> 2-Oxo-3-hydroxy-4-phosphobutanoate + L-Glutamate (R05085, EC 2.6.1.52). Catalysed by phosphoserine aminotransferase: 107642515.
Pyridoxine phosphate <=> Pyridoxal phosphate. Pyridoxine phosphate + Oxygen <=> Hydrogen peroxide + Pyridoxal phosphate (R00278, EC 1.4.3.5). Catalysed by pyridoxamine 5'-phosphate oxidase: 107623773.
D-Glyceraldehyde 3-phosphate <=> 3-Phospho-D-glycerate. D-Glyceraldehyde 3-phosphate + NADP+ + H2O <=> 3-Phospho-D-glycerate + NADPH + H+ (R01058, EC 1.2.1.9). Catalysed by glyceraldehyde-3-phosphate dehydrogenase (NADP+): 107605416, ALDH11A3 (107641139).
2-trans,6-trans-Farnesal <=> Farnesoic acid. 2-trans,6-trans-Farnesal + NAD+ + H2O <=> Farnesoic acid + NADH + H+ (R08146, EC 1.2.1.3). Catalysed by aldehyde dehydrogenase (NAD+): 107606046, 107609401, 107611917, ALDH3F1, 107629027, 107630921, 107631463, 107632337, 107642833, 107644014.
Carbamoyl phosphate <=> N-Carbamoyl-L-aspartate. Carbamoyl phosphate + L-Aspartate <=> Orthophosphate + N-Carbamoyl-L-aspartate (R01397, EC 2.1.3.2). Catalysed by aspartate carbamoyltransferase catalytic subunit: 107609061, 107631505.
N-Carbamoyl-L-aspartate <=> (S)-Dihydroorotate. (S)-Dihydroorotate + H2O <=> N-Carbamoyl-L-aspartate (R01993, EC 3.5.2.3). Catalysed by dihydroorotase: 107613184, 107625101.
(S)-Dihydroorotate <=> Orotate. (S)-Dihydroorotate + Quinone <=> Orotate + Hydroquinone (R01868, EC 1.3.5.2). Catalysed by dihydroorotate dehydrogenase: 107614061, PYRD (107617508).
Orotate + 5-Phospho-alpha-D-ribose 1-diphosphate <=> Orotidine 5'-phosphate. Orotidine 5'-phosphate + Diphosphate <=> Orotate + 5-Phospho-alpha-D-ribose 1-diphosphate (R01870, EC 2.4.2.10). Catalysed by uridine monophosphate synthetase: 107613672, 107634949.
Orotidine 5'-phosphate <=> UMP. Orotidine 5'-phosphate <=> UMP + CO2 (R00965, EC 4.1.1.23). Catalysed by uridine monophosphate synthetase: 107613672, 107634949.
Starch <=> Maltodextrin. Starch + n H2O <=> (n+1) Maltodextrin (R11261, EC 3.2.1.68). Catalysed by isoamylase: ISA3 (107606168), ISA1 (107630646), DBE1 (107645358).
L-Threonine <=> 2-Oxobutanoate. L-Threonine <=> 2-Oxobutanoate + Ammonia (R00996, EC 4.3.1.19). Catalysed by threonine dehydratase: OMR1.
